AGORA2 Mycobacterium abscessus 3A 0930 R, a genome-scale metabolic model of Mycobacterium abscessus 3A 0930 R: subsystems with one or two reactions
Reactions are grouped by the subsystem they have in other AGORA2 strains.

Polycyclic aromatic hydrocarbon degradation
- 1-Hydroxy-2-naphthoate + 2 H+ + NADH + O2 => 1,2-Naphthalenediol + CO2 + H2O + NAD+ in the cytoplasm. Salicylate hydroxylase (EC 1.14.13.1), encoded by HJ98_RS08935 or HJ98_RS14595 or HJ98_RS24405.
- H+ + NADH + O2 + Salicylic acid, o-Hydroxybenzoic acid => Catechol + CO2 + H2O + NAD+ in the cytoplasm. salicylate,NADH:oxygen oxidoreductase (1-hydroxylating, decarboxylating) (EC 1.14.13.1), encoded by HJ98_RS24405 or HJ98_RS14595 or HJ98_RS08935.

Carbon fixation pathways in prokaryotes
- 3-hydroxypropanoyl-CoA(4-) <=> H2O + acryloyl-CoA(4-) in the cytoplasm. 3-Hydroxypropionyl-CoA hydro-lyase, encoded by HJ98_RS21490 or HJ98_RS08670 or HJ98_RS21480 or HJ98_RS08830 or HJ98_RS20790 or HJ98_RS15440 or HJ98_RS20885 or HJ98_RS13465 or HJ98_RS09960 or HJ98_RS18255 or HJ98_RS06085 or HJ98_RS06075 or HJ98_RS21160 or HJ98_RS21150 or HJ98_RS02455 or HJ98_RS02545 or HJ98_RS09190 or HJ98_RS24345 or HJ98_RS11970 or HJ98_RS03235 or HJ98_RS04540.

Aminobenzoate degradation
- 4-nitrophenyl phosphate(2-) + H2O => H+ + phosphate + 4-Hydroxynitrobenzene, p-Nitrophenol in the cytoplasm. 4-Nitrophenyl phosphate phosphohydrolase (EC 3.1.3.1, 3.1.3.2, 3.1.3.41), encoded by HJ98_RS00300.
- Benzamide + H2O => benzoate + Ammonium in the cytoplasm. Acylamide aminohydrolase (EC 3.5.1.4), encoded by HJ98_RS13095 or HJ98_RS11570.

Pentose and glucuronate interconversions
- L-arabinitol + NADP+ <=> L-arabinose + H+ + NADPH in the cytoplasm. L-arabinitol:NADP oxidoreductase (EC 1.1.1.21), encoded by HJ98_RS18065 or HJ98_RS10940.
- L-Ribulose 5-phosphate <=> L-Xylulose 5-phosphate in the cytoplasm. L-ribulose-5-phosphate 3-epimerase, encoded by 1001720.3.2904_38.peg.

Oxidative phosphorylation
- 4 H+ [cytoplasm] + 0.5 O2 [cytoplasm] + Ubiquinol-8 [cytoplasm] => H2O [cytoplasm] + 4 H+ [extracellular] + Ubiquinone-8 [cytoplasm]. Cytochrome Cbb3 oxidase (Ubiquinol) (EC 1.10.3.10), encoded by 1001720.3.1052_6.peg or 1001720.3.2004_5.peg or 1001720.3.2005_8.peg or 1001720.3.2012_7.peg or 1001720.3.2676_6.peg or 1001720.3.2864_7.peg or 1001720.3.3525_6.peg.
- H2O + Diphosphate => H+ + 2 phosphate in the cytoplasm. Inorganic Diphosphatase (EC 3.6.1.1), encoded by HJ98_RS23035.

Others
- NG,NG-Dimethyl-L-arginine + H2O <=> L-citrulline + Dimethylamine in the cytoplasm. NG,NG-Dimethyl-L-arginine dimethylamidohydrolase (EC 3.5.3.18), encoded by HJ98_RS06170.
- H2O + Peptide-L-methionine + Oxidized thioredoxin <=> Peptide-L-methionine (R)-S-oxide + Reduced thioredoxin in the cytoplasm. Peptide-methionine thioredoxin-disulfide S-oxidoreductase, encoded by HJ98_RS20445 or HJ98_RS10755.

Nucleotide sugar metabolism
- dTTP + D-Glucose 1-phosphate + H+ => dTDP-glucose(2-) + Diphosphate in the cytoplasm. Glucose-1-Phosphate Thymidylyltransferase (EC 2.7.7.24), encoded by HJ98_RS04795.
- dTDP-glucose(2-) => dTDP-4-dehydro-6-deoxy-alpha-D-glucose(2-) + H2O in the cytoplasm. DTDPglucose 4, 6-Dehydratase (EC 4.2.1.46), encoded by HJ98_RS06705.

tRNA Charging
- L-Glutamyl-tRNA(Glu) + H+ + NADPH => L-Glutamate 1-semialdehyde + NADP+ + tRNA (Glu) in the cytoplasm. glutamyl-tRNA reductase (EC 1.2.1.70), encoded by HJ98_RS05375.
- ATP + L-glutamate + tRNA (Glu) => AMP + L-Glutamyl-tRNA(Glu) + Diphosphate in the cytoplasm. Glutamyl-tRNA synthetase (EC 6.1.1.17), encoded by HJ98_RS09095.

Ascorbate and aldarate metabolism
- L-ascorbate + H+ <=> L-xylo-Hexulonolactone in the cytoplasm. L-gulono-1,4-lactone oxidase (EC 1.1.3.8), encoded by HJ98_RS00205.
- L-gulono-1,4-lactone + O2 => Hydrogen peroxide + L-xylo-Hexulonolactone in the cytoplasm. L-gulono-1,4-lactone oxidase (EC 1.1.3.8), encoded by HJ98_RS00205.

Miscellaneous
- CO2 + H2O <=> H+ + Bicarbonate in the cytoplasm. Carboxylic Acid Dissociation (EC 4.2.1.1), encoded by HJ98_RS09530 or HJ98_RS04730 or HJ98_RS10090 or HJ98_RS13005 or HJ98_RS12375 or HJ98_RS22830 or HJ98_RS23565.

Selenoamino acid metabolism
- H2O + selenomethionine <=> 2-Oxobutanoate + Methaneselenol + Ammonium in the cytoplasm. Cystathionine Gamma-Lyase (EC 4.4.1.1), encoded by 1001720.3.1210.peg or 1001720.3.3417.peg.

Biosynthesis of siderophore group nonribosomal peptides
- H2O + Isochorismate => 2,3-Dihydro-2,3-dihydroxybenzoate + Pyruvate in the cytoplasm. isochorismatase (EC 3.3.2.1), encoded by HJ98_RS08430.

Squalene and cholesterol synthesis
- Isopentenyl diphosphate <=> Dimethylallyl diphosphate in the cytoplasm. Isopentenyl-Diphosphate D-Isomerase (EC 5.3.3.2), encoded by HJ98_RS09385.

Benzoate degradation
- 5-Oxo-4,5-dihydrofuran-2-acetate + H2O => 3-Oxoadipate + H+ in the cytoplasm. 3-oxoadipate enol-lactone hydrolase (EC 3.1.1.24), encoded by HJ98_RS05970 or HJ98_RS24180.
- 2-Carboxy-2,5-dihydro-5-oxofuran-2-acetate <=> 3-Carboxy-cis,cis-muconate + H+ in the cytoplasm. 2-Carboxy-2,5-dihydro-5-oxofuran-2-acetate lyase (decyclizing) (EC 5.5.1.2), encoded by HJ98_RS24455.

Lipopolysaccharide biosynthesis
- dTDP-4-dehydro-6-deoxy-L-mannose(2-) + H+ + NADPH <=> dTDP-L-rhamnose + NADP+ in the cytoplasm. dTDP-4-dehydrorhamnose reductase, reversible (EC 1.1.1.133), encoded by HJ98_RS07515.